# De Novo Triacylglycerol Biosynthesis TG(i-19:0/i-24:0/15:0) (SMP0110994, PW112037)

Organism: Bos taurus
Category: Metabolic

## Description
A triglyceride (TG, triacylglycerol, TAG, or triacylglyceride) is an ester derived from glycerol and three fatty acids. Triglycerides are the main constituents of body fat in humans and other animals, as well as vegetable fat. They are also present in the blood to enable the bidirectional transference of adipose fat and blood glucose from the liver, and are a major component of human skin oils (Wikipedia). De novo biosynthesis of triglycerides is also known as the phosphatidic acid pathway, and it is mainly associated with the liver and adipose tissue. All membrane-localized enzymes are coloured dark green in the image. First, dihydroxyacetone phosphate (or glycerone phosphate) from glycolysis is used by the cytosolic enzyme glycerol-3-phosphate dehydrogenase [NAD(+)] to synthesize sn-glycerol 3-phosphate. Second, the mitochondrial outer membrane enzyme glycerol-3-phosphate acyltransferase esterifies an acyl-group to the sn-1 position of sn-glycerol 3-phosphate to form 1-acyl-sn-glycerol 3-phosphate (lysophosphatidic acid or LPA). The next three steps are localized to the endoplasmic reticulum membrane. The enzyme 1-acyl-sn-glycerol-3-phosphate acyltransferase converts LPA into phosphatidic acid (1,2-diacyl-sn-glycerol 3-phosphate) by esterifying an acyl-group to the sn-2 position of the glycerol backbone. Next, magnesium-dependent phosphatidate phosphatase catalyzes the conversion of phosphatidic acid into diacylglycerol. Last, the enzyme diacylglycerol O-acyltransferase synthesizes triacylglycerol from diacylglycerol and a fatty acyl-CoA.

## Proteins
Glycerol-3-phosphate dehydrogenase [NAD(+)], cytoplasmic (GPD1, Q5EA88); Dihydroxyacetone phosphate acyltransferase (GNPAT, A4IF87); Lipin 1 (LPIN1, E1BPE8); Diacylglycerol O-acyltransferase 1 (DGAT1, Q8MK44); 1-acyl-sn-glycerol-3-phosphate acyltransferase alpha (AGPAT1, Q95JH2)

## Metabolites
Coenzyme A; DG(i-19:0/i-24:0/0:0); Dihydroxyacetone phosphate; Glycerol 3-phosphate; Hydrogen Ion; Isononadecanoyl-CoA; Isotetracosanoyl-CoA; LPA(i-19:0/0:0); NAD; NADH; PA(i-19:0/i-24:0); Pentadecanoyl-CoA; Phosphate; TG(i-19:0/i-24:0/15:0); Water

## Reactions and transport
1. NADH + Dihydroxyacetone phosphate + Hydrogen Ion => NAD + Glycerol 3-phosphate; catalysed by Glycerol-3-phosphate dehydrogenase [NAD(+)], cytoplasmic (GPD1)
2. Isononadecanoyl-CoA + Glycerol 3-phosphate => Coenzyme A + LPA(i-19:0/0:0); catalysed by Dihydroxyacetone phosphate acyltransferase (GNPAT)
3. Transport: LPA(i-19:0/0:0) [Mitochondrial Outer Membrane] => LPA(i-19:0/0:0) [Endoplasmic Reticulum Membrane]
4. Isotetracosanoyl-CoA + LPA(i-19:0/0:0) => Coenzyme A + PA(i-19:0/i-24:0); catalysed by 1-acyl-sn-glycerol-3-phosphate acyltransferase alpha (AGPAT1)
5. Water + PA(i-19:0/i-24:0) => DG(i-19:0/i-24:0/0:0) + Phosphate; catalysed by Lipin 1 (LPIN1)
6. DG(i-19:0/i-24:0/0:0) + Pentadecanoyl-CoA => TG(i-19:0/i-24:0/15:0) + Coenzyme A; catalysed by Diacylglycerol O-acyltransferase 1 (DGAT1)

## Linked pathways
Glycolysis via Dihydroxyacetone phosphate